Teichoic acid biosynthesis - Stutzerimonas stutzeri RCH2
KEGG pathway psh00552
Organism: Stutzerimonas stutzeri RCH2 (Prokaryotes > Bacteria > other Gammaproteobacteria > Stutzerimonas)
Genes are placed on KEGG's reference pathway by orthology. The organism may not use every step.
Class: Metabolism > Glycan biosynthesis and metabolism

Teichoic acids (TAs) are a class of cell surface glycopolymers found in the cell wall of Gram-positive bacteria. They are anionic polymers consisting of glycerol phosphate (GroP) or ribitol phosphate (RboP) repeat units linked by phosphodiester bonds. There are two types of teichoic acids: wall teichoic acid (WTA), which is attached to peptidoglycan by a disaccharide linkage unit, and lipoteichoic acid (LTA), which is attached to the plasma membrane by the Glc-DAG anchor. The repat units of both WTA and LTA may further be modified by glycosyl residues and/or D-alanine esters, generating structural variations.

Reactions:
di-trans,poly-cis-Undecaprenyl diphosphate => di-trans,poly-cis-Undecaprenyl phosphate. di-trans,poly-cis-Undecaprenyl diphosphate + H2O <=> di-trans,poly-cis-Undecaprenyl phosphate + Orthophosphate (R05627, EC 3.6.1.27). Catalysed by undecaprenyl-diphosphatase: Psest_1321, Psest_2113.
N-Acetyl-alpha-D-glucosaminyl-diphospho-ditrans,octacis-undecaprenol + UDP-N-acetyl-D-mannosamine => N-Acetyl-beta-D-mannosaminyl-(1->4)-N-acetyl-alpha-D-glucosaminyl-diphospho-ditrans,octacis-undecaprenol. UDP-N-acetyl-D-mannosamine + N-Acetyl-alpha-D-glucosaminyl-diphospho-ditrans,octacis-undecaprenol <=> N-Acetyl-beta-D-mannosaminyl-(1->4)-N-acetyl-alpha-D-glucosaminyl-diphospho-ditrans,octacis-undecaprenol + UDP (R06129, EC 2.4.1.187). Catalysed by N-acetylglucosaminyldiphosphoundecaprenol N-acetyl-beta-D-mannosaminyltransferase: Psest_1831.
UDP-N-acetyl-alpha-D-glucosamine => UDP-2-acetamido-4-dehydro-2,6-dideoxyglucose. UDP-N-acetyl-alpha-D-glucosamine <=> UDP-2-acetamido-4-dehydro-2,6-dideoxyglucose + H2O (R10266, EC 4.2.1.135). Catalysed by UDP-N-acetylglucosamine 4,6-dehydratase: Psest_1825.
